# Homologous recombination - Pseudomonas fluorescens A506
KEGG pathway pfc03440
Organism: Pseudomonas fluorescens A506 (Prokaryotes > Bacteria > other Gammaproteobacteria > Pseudomonas)
The steps and any description are KEGG's general ones. This genome's genes are matched to them by orthology.
Class: Genetic Information Processing > Replication and repair

Genes:
- recJ (PflA506_4306): single-stranded-DNA-specific exonuclease RecJ [K07462; EC 3.1.-.-]
- ssb_1 (PflA506_4792): single-strand DNA-binding protein [K03111]
- ssb_2 (PflA506_p0062): single-strand DNA-binding protein [K03111]
- recF (PflA506_0003): DNA replication and repair protein RecF [K03629]
- recO (PflA506_1045): DNA repair protein RecO [K03584]
- recR (PflA506_3877): recombination protein RecR [K06187]
- recA (PflA506_1162): RecA protein [K03553]
- polA (PflA506_0078): DNA polymerase I [K02335; EC 2.7.7.7]
- ruvA (PflA506_4223): Holliday junction DNA helicase RuvA [K03550]
- ruvB (PflA506_4222): Holliday junction DNA helicase RuvB [K03551; EC 5.6.2.4]
- ruvC (PflA506_4224): crossover junction endodeoxyribonuclease RuvC [K01159; EC 3.1.21.10]
- recG (PflA506_5285): ATP-dependent DNA helicase RecG [K03655; EC 5.6.2.4]
- recB (PflA506_4501): exodeoxyribonuclease V, beta subunit [K03582; EC 3.1.11.5]
- recC (PflA506_4502): exodeoxyribonuclease V, gamma subunit [K03583; EC 3.1.11.5]
- recD (PflA506_4500): exodeoxyribonuclease V, alpha subunit [K03581; EC 3.1.11.5]
- dnaE (PflA506_1247): DNA polymerase III, alpha subunit [K02337; EC 2.7.7.7]
- dnaN (PflA506_0002): DNA polymerase III, beta subunit [K02338; EC 2.7.7.7]
- dnaX (PflA506_3880): DNA polymerase III, gamma and tau subunit [K02343; EC 2.7.7.7]
- holA (PflA506_4704): DNA polymerase III, delta subunit [K02340; EC 2.7.7.7]
- holB (PflA506_4006): DNA polymerase III, delta' subunit [K02341; EC 2.7.7.7]
- dnaQ (PflA506_2454): DNA polymerase III, epsilon subunit [K02342; EC 2.7.7.7]
- PflA506_4668: exonuclease family protein [K02342; EC 2.7.7.7]
- PflA506_4929: exonuclease [K02342; EC 2.7.7.7]
- holC (PflA506_1037): DNA polymerase III, chi subunit [K02339; EC 2.7.7.7]
- priA (PflA506_0394): primosomal protein N' [K04066; EC 5.6.2.4]
